De Novo Triacylglycerol Biosynthesis TG(22:0/22:0/14:1(9Z)) (SMP0019590, PW020465)

Organism: Homo sapiens
Category: Metabolic

Summary:
A triglyceride (TG, triacylglycerol, TAG, or triacylglyceride) is an ester derived from glycerol and three fatty acids. Triglycerides are the main constituents of body fat in humans and other animals, as well as vegetable fat. They are also present in the blood to enable the bidirectional transference of adipose fat and blood glucose from the liver, and are a major component of human skin oils. (Wikipedia) De novo biosynthesis of triglycerides is also known as the phosphatidic acid pathway, and it is mainly associated with the liver and adipose tissue. All membrane-localized enzymes are coloured dark green in the image. First, dihydroxyacetone phosphate (or glycerone phosphate) from glycolysis is used by the cytosolic enzyme glycerol-3-phosphate dehydrogenase [NAD(+)] to synthesize sn-glycerol 3-phosphate. Second, the mitochondrial outer membrane enzyme glycerol-3-phosphate acyltransferase esterifies an acyl-group to the sn-1 position of sn-glycerol 3-phosphate to form 1-acyl-sn-glycerol 3-phosphate (lysophosphatidic acid or LPA). The next three steps are localized to the endoplasmic reticulum membrane. The enzyme 1-acyl-sn-glycerol-3-phosphate acyltransferase converts LPA into phosphatidic acid (1,2-diacyl-sn-glycerol 3-phosphate) by esterifying an acyl-group to the sn-2 position of the glycerol backbone. Next, magnesium-dependent phosphatidate phosphatase catalyzes the conversion of phosphatidic acid into diacylglycerol. Last, the enzyme diacylglycerol O-acyltransferase synthesizes triacylglycerol from diacylglycerol and a fatty acyl-CoA.

Reactions and transport:
1. NADH + Dihydroxyacetone phosphate + Hydrogen Ion => NAD + Glycerol 3-phosphate; enzyme: Glycerol-3-phosphate dehydrogenase [NAD(+)], cytoplasmic (GPD1)
2. Docosanoyl-CoA + Glycerol 3-phosphate => Coenzyme A + LPA(22:0/0:0); enzyme: Glycerol-3-phosphate acyltransferase 1, mitochondrial (GPAM)
3. Docosanoyl-CoA + LPA(22:0/0:0) => Coenzyme A + PA(22:0/22:0); enzyme: 1-acyl-sn-glycerol-3-phosphate acyltransferase alpha (AGPAT1)
4. PA(22:0/22:0) + Water => DG(22:0/22:0/0:0) + Phosphate; enzyme: Phosphatidate phosphatase LPIN1 (LPIN1)
5. DG(22:0/22:0/0:0) + Myristoleoyl-CoA => Coenzyme A + TG(22:0/22:0/14:1(9Z)); enzyme: Diacylglycerol O-acyltransferase 1 (DGAT1)

Linked pathways:
Glycolysis via Dihydroxyacetone phosphate

Proteins:
Glycerol-3-phosphate acyltransferase 1, mitochondrial (GPAM, Q9HCL2); Glycerol-3-phosphate dehydrogenase [NAD(+)], cytoplasmic (GPD1, P21695); 1-acyl-sn-glycerol-3-phosphate acyltransferase alpha (AGPAT1, Q99943); Diacylglycerol O-acyltransferase 1 (DGAT1, O75907); Phosphatidate phosphatase LPIN1 (LPIN1, Q14693)

Metabolites:
Coenzyme A; DG(22:0/22:0/0:0); Dihydroxyacetone phosphate; Docosanoyl-CoA; Glycerol 3-phosphate; Hydrogen Ion; LPA(22:0/0:0); Myristoleoyl-CoA; NAD; NADH; PA(22:0/22:0); Phosphate; TG(22:0/22:0/14:1(9Z)); Water

References:
PMID 18238778, PMID 21873652, PMID 16214399, PMID 8944226, PMID 24549054, PMID 7772607, PMID 14702039, PMID 17974005